One subsystem of EMBL GEMs Silanimonas lenta DSM 16282, a genome-scale metabolic model of Silanimonas lenta DSM 16282: 8 reactions and 9 genes.
The model file names no subsystems; reactions are grouped by the subsystem or pathway that their identifiers have in BiGG, VMH, KEGG or MetaCyc, so a group may be only a fragment of its pathway.

1. Acetyl-CoA synthetase, EC 6.2.1.1
   Acetate + ATP + CoA → Acetyl-CoA + AMP + Diphosphate  (cytosol)
   Genes: WP_028770918.1

2. Alcohol dehydrogenase (ethanol), EC 1.1.1.71
   Ethanol + NAD+ ⇌ Acetaldehyde + H+ + NADH  (cytosol)
   Genes: WP_028769647.1

3. Aldose reductase (acetol)
   Acetol + H+ + NADPH → (S)-Propane-1,2-diol + NADP+  (cytosol)

4. Lactate racemase, EC 5.1.2.1
   L-Lactate ⇌ D-Lactate  (cytosol)

5. D-lactate dehydrogenase, EC 1.1.1.28
   D-Lactate + NAD+ ⇌ H+ + NADH + Pyruvate  (cytosol)
   Genes: WP_028771077.1

6. Pyruvate flavodoxin oxidoreductase, EC 1.2.7.-, 1.2.7.1
   CoA + H+ + Pyruvate + Flavodoxin (oxidized) - obsolete → Acetyl-CoA + CO2 + Flavodoxin (reduced) - obsolete  (cytosol)
   Genes: (WP_051282479.1 and WP_084628112.1) or (WP_051282635.1 and WP_084628112.1)

7. Sodium transport out via ABC system, EC 3.6.3.15, 3.6.3.7
   ATP [cytosol] + H2O [cytosol] + Sodium [cytosol] → ADP [cytosol] + H+ [cytosol] + Phosphate [cytosol] + Sodium [extracellular space]
   Genes: WP_028771066.1 and WP_028771067.1

8. Oxaloacetate decarboxylase, EC 4.1.1.3
   H+ + Oxaloacetate → CO2 + Pyruvate  (cytosol)
   Genes: WP_028770803.1

Genes: WP_028770918.1, WP_028769647.1, WP_028771077.1, WP_028771066.1, WP_028771067.1, WP_028770803.1, WP_051282479.1, WP_084628112.1, WP_051282635.1

Subsystem: Pyruvate metabolism